2_Group2_ENRICHMENT (AuReMe/MeneVal): guadinomine B biosynthesis
Organism: an organism or community that the file does not name
3 reactions and 3 genes.
The model file names no subsystems; reactions are grouped by the subsystem or pathway that their identifiers have in BiGG, VMH, KEGG or MetaCyc, so a group may be only a fragment of its pathway.

1. RXN-16906
   L-serine + ATP + a holo-[L-seryl-carrier protein] → AMP + an L-seryl-[L-seryl-carrier protein] + diphosphate  (cytosol)
   Genes: c0673

2. Carbamoyl-phosphate synthase
   ATP + hydrogencarbonate → ADP + carboxyphosphate  (cytosol)
   Genes: (c0040) or (c0041)

3. Carbamoyl-phosphate synthase
   carboxyphosphate + ammonium → phosphate + 2 H+ + carbamate  (cytosol)
   Genes: (c0040) or (c0041)